The Consensus Genome-Scale Metabolic Model of Yeast (hongzhonglu/digital_cell_course): genome-scale metabolic model of Saccharomyces cerevisiae S288C
File BY4741_Stressed_1784042160_C50_BY32.xml in the GitHub repository hongzhonglu/digital_cell_course.

The model has 2781 reactions, 2309 metabolites and 795 genes. Metabolites by compartment: cytoplasm 750, extracellular 278, mitochondrion 240, endoplasmic reticulum membrane 221, lipid particle 124, mitochondrial membrane 114, cell envelope 106, endoplasmic reticulum 95, Golgi membrane 78, nucleus 75, peroxisome 64, vacuolar membrane 61, Golgi 57, vacuole 46.

Subsystems (reactions, genes):
- Exchange reaction: 273, 0
- Transport [c, e]: 204, 84
- SLIME reaction: 188, 0
- Glycerolipid metabolism: 185, 23
- Glycerophospholipid metabolism: 155, 20
- Inositol phosphate metabolism: 134, 15
- Transport [c, m]: 104, 26
- Sphingoglycolipid metabolism: 90, 4
- Transport [erm, lp]: 78, 0
- Transport [c, erm]: 72, 3
- Purine metabolism: 66, 40
- Transport [ce, erm]: 60, 2
- Transport [c, n]: 49, 0
- Pyrimidine metabolism: 47, 21
- Transport [c, v]: 46, 17
- Transport [er, g]: 40, 0
- Transport [erm, gm]: 40, 3
- Transport [erm, vm]: 40, 0
- Transport [c, lp]: 34, 0
- Transport [c, ce]: 33, 7
- tRNA metabolism: 30, 30
- Glycolysis / gluconeogenesis: 30, 41
- Transport [erm, mm]: 30, 0
- Steroid biosynthesis: 29, 16
- Glycine, serine and threonine metabolism: 27, 22
- Transport [c, er]: 27, 3
- Fatty acid biosynthesis: 26, 10
- Transport [c, p]: 26, 0
- Cysteine and methionine metabolism: 23, 25
- Arginine and proline metabolism: 23, 14
- Valine, leucine and isoleucine metabolism: 21, 10
- Phenylalanine, tyrosine and tryptophan biosynthesis: 21, 14
- Biosynthesis of unsaturated fatty acids: 20, 5
- Citrate cycle (TCA cycle): 19, 25
- Nicotinate and nicotinamide metabolism: 17, 18
- Pentose phosphate pathway: 16, 21
- Fatty acid ester pathway: 16, 20
- Alanine, aspartate and glutamate metabolism: 15, 17
- Sphingolipid metabolism: 15, 6
- Transport [c, mm]: 15, 1
- Porphyrin and chlorophyll metabolism: 14, 23
- Pyruvate metabolism: 14, 20
- Glutathione metabolism: 13, 20
- Transport [c, vm]: 13, 0
- Sulfur metabolism: 12, 11
- Tryptophan metabolism: 12, 11
- Transport [c, g]: 12, 1
- Histidine metabolism: 11, 8
- Riboflavin metabolism: 11, 9
- Complex alcohol metabolism: 11, 12
- Oxidative phosphorylation: 11, 54
- Terpenoid backbone biosynthesis: 11, 10
- Thiamine metabolism: 11, 8
- Dipeptidases: 11, 1
- Starch and sucrose metabolism: 10, 23
- Folate biosynthesis: 10, 7
- Tyrosine metabolism: 10, 7
- Pantothenate and coa biosynthesis: 9, 10
- Arginine biosynthesis: 9, 8
- Alternate carbon metabolism: 9, 6
- Growth: 9, 0
- Lysine metabolism: 8, 13
- Fatty acid degradation: 8, 2
- Transport [erm, n]: 8, 0
- Transport [vm, gm]: 8, 0
- Transport [vm, ce]: 8, 0
- Glyoxylate and dicarboxylate metabolism: 7, 3
- Amino sugar and nucleotide sugar metabolism: 7, 8
- Fructose and mannose metabolism: 7, 7
- Butanoate metabolism: 6, 5
- Ubiquinone and other terpenoid-quinone biosynthesis: 6, 4
- Vitamin b6 metabolism: 6, 2
- N-glycan biosynthesis: 6, 17
- Pentose and glucuronate interconversions: 6, 2
- Transport [c, gm]: 6, 0
- Methylglyoxal metabolism: 6, 6
- Phenylalanine metabolism: 5, 9
- Galactose metabolism: 5, 2
- Transport [erm, er]: 5, 1
- Transport [p, m]: 5, 0
- Phosphatidylinositol signaling system: 4, 1
- One carbon pool by folate: 4, 3
- Beta-alanine metabolism: 4, 3
- Nitrogen metabolism: 4, 1
- Transport [m, mm]: 4, 2
- Cyclic nucleotide metabolism: 3, 1
- C5-branched dibasic acid metabolism: 3, 2
- Cellular response to anaerobic conditions: 2, 1
- Glycosylphosphatidylinositol (gpi)-anchor biosynthesis: 2, 2
- Superoxide metabolism: 2, 2
- Lipoic acid metabolism: 2, 1
- Taurine and hypotaurine metabolism: 2, 0
- Biotin metabolism: 1, 0
- Transport [e, ce]: 1, 2
- Propanoate metabolism: 1, 0
- Transport [m, v]: 1, 2
- DNA repair: 1, 1

Biomass reaction biomass pseudoreaction: 55.3 ATP + 55.3 H2O + lipid + protein + carbohydrate + RNA + DNA + cofactor + ion => 55.3 ADP + biomass + 55.3 H+ + 55.3 phosphate